De Novo Triacylglycerol Biosynthesis TG(16:1(9Z)/18:1(9Z)/18:4(6Z,9Z,12Z,15Z)) (SMP0074298, PW075314)

Organism: Bos taurus
Category: Metabolic

Steps:
1. NADH + Dihydroxyacetone phosphate + Hydrogen Ion => NAD + Glycerol 3-phosphate; catalyst: Glycerol-3-phosphate dehydrogenase [NAD(+)], cytoplasmic (GPD1)
2. Palmitoleyl-CoA + Glycerol 3-phosphate => Coenzyme A + LPA(16:1(9Z)/0:0); catalyst: Dihydroxyacetone phosphate acyltransferase (GNPAT)
3. Transport: LPA(16:1(9Z)/0:0) [Mitochondrial Outer Membrane] => LPA(16:1(9Z)/0:0) [Endoplasmic Reticulum Membrane]
4. LPA(16:1(9Z)/0:0) + Oleoyl-CoA => Coenzyme A + PA(16:1(9Z)/18:1(9Z)); catalyst: 1-acyl-sn-glycerol-3-phosphate acyltransferase alpha (AGPAT1)
5. PA(16:1(9Z)/18:1(9Z)) + Water => DG(16:1(9Z)/18:1(9Z)/0:0) + Phosphate; catalyst: Lipin 1 (LPIN1)
6. DG(16:1(9Z)/18:1(9Z)/0:0) + Stearidonoyl-CoA => Coenzyme A + TG(16:1(9Z)/18:1(9Z)/18:4(6Z,9Z,12Z,15Z)); catalyst: Diacylglycerol O-acyltransferase 1 (DGAT1)

Linked pathways:
Glycolysis via Dihydroxyacetone phosphate

Proteins:
Glycerol-3-phosphate dehydrogenase [NAD(+)], cytoplasmic (GPD1, Q5EA88); Dihydroxyacetone phosphate acyltransferase (GNPAT, A4IF87); Lipin 1 (LPIN1, E1BPE8); Diacylglycerol O-acyltransferase 1 (DGAT1, Q8MK44); 1-acyl-sn-glycerol-3-phosphate acyltransferase alpha (AGPAT1, Q95JH2)

Metabolites:
Coenzyme A; DG(16:1(9Z)/18:1(9Z)/0:0); Dihydroxyacetone phosphate; Glycerol 3-phosphate; Hydrogen Ion; LPA(16:1(9Z)/0:0); NAD; NADH; Oleoyl-CoA; PA(16:1(9Z)/18:1(9Z)); Palmitoleyl-CoA; Phosphate; Stearidonoyl-CoA; TG(16:1(9Z)/18:1(9Z)/18:4(6Z,9Z,12Z,15Z)); Water

Description:
A triglyceride (TG, triacylglycerol, TAG, or triacylglyceride) is an ester derived from glycerol and three fatty acids. Triglycerides are the main constituents of body fat in humans and other animals, as well as vegetable fat. They are also present in the blood to enable the bidirectional transference of adipose fat and blood glucose from the liver, and are a major component of human skin oils (Wikipedia). De novo biosynthesis of triglycerides is also known as the phosphatidic acid pathway, and it is mainly associated with the liver and adipose tissue. All membrane-localized enzymes are coloured dark green in the image. First, dihydroxyacetone phosphate (or glycerone phosphate) from glycolysis is used by the cytosolic enzyme glycerol-3-phosphate dehydrogenase [NAD(+)] to synthesize sn-glycerol 3-phosphate. Second, the mitochondrial outer membrane enzyme glycerol-3-phosphate acyltransferase esterifies an acyl-group to the sn-1 position of sn-glycerol 3-phosphate to form 1-acyl-sn-glycerol 3-phosphate (lysophosphatidic acid or LPA). The next three steps are localized to the endoplasmic reticulum membrane. The enzyme 1-acyl-sn-glycerol-3-phosphate acyltransferase converts LPA into phosphatidic acid (1,2-diacyl-sn-glycerol 3-phosphate) by esterifying an acyl-group to the sn-2 position of the glycerol backbone. Next, magnesium-dependent phosphatidate phosphatase catalyzes the conversion of phosphatidic acid into diacylglycerol. Last, the enzyme diacylglycerol O-acyltransferase synthesizes triacylglycerol from diacylglycerol and a fatty acyl-CoA.